AGORA2 Staphylococcus aureus ST228 10497: Folate metabolism
Organism: Staphylococcus aureus ST228 10497
24 reactions and 18 genes.

reaction | equation | compartment | EC | gene rule | PMID
ADCS: 4-amino-4-deoxychorismate synthase | chorismate + L-glutamine → 4-amino-4-deoxychorismate + L-glutamate | cytosol | 2.6.1.85 | 1075077.3.666_21.peg or 1075077.3.667_22.peg | -
ADCL: 4-aminobenzoate synthase | 4-amino-4-deoxychorismate → 4-Aminobenzoate + proton + Pyruvate | cytosol | 4.1.3.38 | 1075077.3.668.peg | -
DHPS: dihydropteroate synthase | 2-Amino-4-hydroxy-6-hydroxymethyl-7,8-dihydropteridine + 4-Aminobenzoate → Dihydropteroate + Water | cytosol | 2.5.1.15 | Staphylococcus_aureus_ST228_10497__.RAST.CDS.464 | -
DHFS: dihydrofolate synthase | ATP + Dihydropteroate + L-glutamate → ADP + 7,8-Dihydrofolate + proton + hydrogenphosphate | cytosol | 6.3.2.12 | 1075077.3.1529_11_19.peg | -
DHFOR2: dihydrofolate reductase | 7,8-Dihydrofolate + Nicotinamide adenine dinucleotide phosphate ⇌ Folate + Nicotinamide adenine dinucleotide phosphate - reduced | cytosol | 1.5.1.3 | Staphylococcus_aureus_ST228_10497__.RAST.CDS.1297 | -
DHFR: Dihydrofolate Reductase | 7,8-Dihydrofolate + proton + Nicotinamide adenine dinucleotide phosphate - reduced ⇌ Nicotinamide adenine dinucleotide phosphate + 5,6,7,8-Tetrahydrofolate | cytosol | 1.5.1.3 | 1075077.3.1294_12.peg | -
FPGS_tm: TetrahydrofolateL-glutamate gamma-ligase (ADP-forming) | ATP + L-glutamate + 5,6,7,8-Tetrahydrofolate → ADP + proton + hydrogenphosphate + Tetrahydrofolyl-[Glu](2) | cytosol | 6.3.2.17 | 1075077.3.1529_11_19.peg | -
FTHFL: Formate-Tetrahydrofolate Ligase | ATP + Formate + 5,6,7,8-Tetrahydrofolate → 10-Formyltetrahydrofolate + ADP + hydrogenphosphate | cytosol | 6.3.2.17 | Staphylococcus_aureus_ST228_10497__.RAST.CDS.1603 | -
FPGS7: Folylpolyglutamate Synthetase (10Fthf) | 10-Formyltetrahydrofolate + ATP + 4 L-glutamate → 10-formyltetrahydrofolate-[Glu](5) + ADP + 3 Water + proton + hydrogenphosphate | cytosol | 6.3.2.17 | Staphylococcus_aureus_ST228_10497__.RAST.CDS.1534 and Staphylococcus_aureus_ST228_10497__.RAST.CDS.1534 | -
MTHFC: Methenyltetrahydrofolate Cyclohydrolase | Water + 5,10-Methenyltetrahydrofolate ⇌ 10-Formyltetrahydrofolate + proton | cytosol | 3.5.4.9 | Staphylococcus_aureus_ST228_10497__.RAST.CDS.1603 or (Staphylococcus_aureus_ST228_10497__.RAST.CDS.928 and Staphylococcus_aureus_ST228_10497__.RAST.CDS.928) | -
FOLD3: dihydropteroate synthase | 2-Amino-4-hydroxy-6-hydroxymethyl-7,8-dihydropteridine diphosphate + 4-Aminobenzoate → Dihydropteroate + Diphosphate | cytosol | 2.5.1.15 | 1075077.3.464.peg | -
AKP1: alkaline phosphatase (Dihydroneopterin) | 7,8-dihydroneopterin 3-triphosphate(4-) + 3 Water → Dihydroneopterin + 2 proton + 3 hydrogenphosphate | cytosol | 3.1.3.1 | Staphylococcus_aureus_ST228_10497__.RAST.CDS.2489 | -
DHNPA: dihydroneopterin aldolase | Dihydroneopterin → 2-Amino-4-hydroxy-6-hydroxymethyl-7,8-dihydropteridine + glycolaldehyde | cytosol | 4.1.2.25 | 1075077.3.465_7.peg | -
HPPK: 2-amino-4-hydroxy-6-hydroxymethyldihydropteridine diphosphokinase | 2-Amino-4-hydroxy-6-hydroxymethyl-7,8-dihydropteridine + ATP → 2-Amino-4-hydroxy-6-hydroxymethyl-7,8-dihydropteridine diphosphate + AMP + proton | cytosol | 2.7.6.3 | 1075077.3.466.peg | -
DAPMDH: Meso-diaminopimelate D-dehydrogenase | meso-2,6-Diaminoheptanedioate + Water + Nicotinamide adenine dinucleotide phosphate ⇌ proton + L-2-Amino-6-oxopimelate + Nicotinamide adenine dinucleotide phosphate - reduced + Ammonium | cytosol | 1.4.1.16 | 1075077.3.1269.peg | -
DNTPPA: Dihydroneopterin triphosphate pyrophosphatase | 7,8-dihydroneopterin 3-triphosphate(4-) + Water → Dihydroneopterin monophosphate + proton + Diphosphate | cytosol | 3.6.1.- | - | -
DNMPPA: Dihydroneopterin monophosphate dephosphorylase | Dihydroneopterin monophosphate + Water → Dihydroneopterin + hydrogenphosphate | cytosol | 3.6.1.- | - | -
FTHFCL: 5-Formethyltetrahydrofolate Cyclo-Ligase | 5-formyltetrahydrofolate(2-) + ATP → ADP + 5,10-Methenyltetrahydrofolate + hydrogenphosphate | cytosol | 6.3.3.2 | Staphylococcus_aureus_ST228_10497__.RAST.CDS.1424 | -
MTHFD: Methylenetetrahydrofolate Dehydrogenase (NADP) | 5,10-Methylenetetrahydrofolate + Nicotinamide adenine dinucleotide phosphate ⇌ 5,10-Methenyltetrahydrofolate + Nicotinamide adenine dinucleotide phosphate - reduced | cytosol | 1.5.1.5 | Staphylococcus_aureus_ST228_10497__.RAST.CDS.928 and Staphylococcus_aureus_ST228_10497__.RAST.CDS.928 | -
METFR: methylenetetrahydrofolate reductase NADPH2 | 5-Methyltetrahydrofolate + Nicotinamide adenine dinucleotide phosphate ⇌ 2 proton + 5,10-Methylenetetrahydrofolate + Nicotinamide adenine dinucleotide phosphate - reduced | cytosol | 1.5.1.20 | Staphylococcus_aureus_ST228_10497__.RAST.CDS.329 | -
r0120: GTP 7, 8-8, 9-Dihydrolase | GTP + Water → Formamidopyrimidine nucleoside triphosphate | cytosol | 3.5.4.16 | Staphylococcus_aureus_ST228_10497__.RAST.CDS.520 | -
r0775: Formamidopyrimidine Nucleoside Triphosphate 7, 8-8, 9-Dihydrolase | Formamidopyrimidine nucleoside triphosphate + Water → 2,5-Diaminopyrimidine nucleoside triphosphate + Formate + proton | cytosol | 3.5.4.16 | Staphylococcus_aureus_ST228_10497__.RAST.CDS.520 | -
r0777: GTP 7, 8-8, 9-Dihydrolase | 2,5-Diaminopyrimidine nucleoside triphosphate → 2,5-Diamino-6-(5-triphosphoryl-3,4-trihydroxy-2-oxopentyl)- amino-4-oxopyrimidine | cytosol | 3.5.4.16 | Staphylococcus_aureus_ST228_10497__.RAST.CDS.520 | -
r0708: 2-Amino-4-Hydroxy-6- (Erythro-1, 2, 3-Trihydroxypropyl) Dihydropteridine Triphosphate 7, 8-8, 9-Dihydrolase | 7,8-dihydroneopterin 3-triphosphate(4-) + Water → 2,5-Diamino-6-(5-triphosphoryl-3,4-trihydroxy-2-oxopentyl)- amino-4-oxopyrimidine | cytosol | 3.5.4.16 | Staphylococcus_aureus_ST228_10497__.RAST.CDS.520 | -

Genes: 1075077.3.668.peg, 1075077.3.666_21.peg, 1075077.3.667_22.peg, Staphylococcus_aureus_ST228_10497__.RAST.CDS.2489, 1075077.3.1269.peg, Staphylococcus_aureus_ST228_10497__.RAST.CDS.1297, 1075077.3.1294_12.peg, 1075077.3.1529_11_19.peg, 1075077.3.465_7.peg, Staphylococcus_aureus_ST228_10497__.RAST.CDS.464, 1075077.3.464.peg, Staphylococcus_aureus_ST228_10497__.RAST.CDS.1534, Staphylococcus_aureus_ST228_10497__.RAST.CDS.1424, Staphylococcus_aureus_ST228_10497__.RAST.CDS.1603, 1075077.3.466.peg, Staphylococcus_aureus_ST228_10497__.RAST.CDS.329, Staphylococcus_aureus_ST228_10497__.RAST.CDS.928, Staphylococcus_aureus_ST228_10497__.RAST.CDS.520